The Consensus Genome-Scale Metabolic Model of Yeast (hongzhonglu/digital_cell_course): Folate biosynthesis
Organism: Saccharomyces cerevisiae S288C
10 reactions and 8 genes.

1. 4-amino-4-deoxychorismate synthase (r_0066), EC 2.6.1.85
   chorismate + L-glutamine → 4-amino-4-deoxychorismate + L-glutamate  (cytoplasm)
   Genes: ABZ1
   KEGG R01716; MetaNetX MNXR95440

2. 4-aminobenzoate synthase (r_0067), EC 4.1.3.38
   4-amino-4-deoxychorismate → 4-aminobenzoate + H+ + pyruvate  (cytoplasm)
   Genes: ABZ2
   KEGG R05553; MetaNetX MNXR95436

3. dihydrofolate synthase (r_0346), EC 6.3.2.12
   7,8-dihydropteroate + ATP + L-glutamate → ADP + dihydrofolic acid + H+ + phosphate  (cytoplasm)
   Genes: FOL3
   Evidence: PMID 11731153
   KEGG R02237; MetaNetX MNXR140043
   Note: MetaNetX ID curated (PR #220)

4. dihydrofolate reductase (r_0344), EC 1.5.1.3
   dihydrofolic acid + H+ + NADPH → NADP(+) + THF  (cytoplasm)
   Genes: DFR1
   KEGG R00939; MetaNetX MNXR97401

5. dihydroneopterin aldolase (r_0347), EC 2.5.1.15, 2.7.6.3, 4.1.2.25
   7,8-dihydroneopterin → 2-amino-6-(hydroxymethyl)-7,8-dihydropteridin-4-ol + glycolaldehyde  (mitochondrion)
   Genes: FOL1
   KEGG R03504; MetaNetX MNXR97415

6. dihydropteroate synthase (r_0350), EC 2.5.1.15, 2.7.6.3, 4.1.2.25
   2-amino-6-(hydroxymethyl)-7,8-dihydropteridin-4-ol + 4-aminobenzoate → 7,8-dihydropteroate + H2O  (mitochondrion)
   Genes: FOL1
   KEGG R03066; MetaNetX MNXR140386
   Note: MetaNetX ID curated (PR #220)

7. GTP cyclohydrolase I (r_0524), EC 3.5.4.16
   GTP + H2O → 7,8-dihydroneopterin 3'-triphosphate + formate + H+  (cytoplasm)
   Genes: FOL2
   KEGG R00424; MetaNetX MNXR100453

8. alkaline phosphatase (dihydroneopterin) (r_0188), EC 3.1.3.1, 3.1.3.54, 3.1.7.6
   7,8-dihydroneopterin 3'-triphosphate + 3 H2O → 7,8-dihydroneopterin + 2 H+ + 3 phosphate  (cytoplasm)
   Genes: PHO8
   KEGG R04620; MetaNetX MNXR139295
   Note: MetaNetX ID curated (PR #220)

9. dihydroneopterin triphosphate pyrophosphatase (r_1744)
   7,8-dihydroneopterin 3'-triphosphate + H2O → 7,8-dihydroneopterin 3'-phosphate + diphosphate + H+  (cytoplasm)
   KEGG R04638; MetaNetX MNXR97680

10. dihydroneopterin monophosphate dephosphorylase (r_0348), EC 3.6.-.-
   7,8-dihydroneopterin 3'-phosphate + H2O → 7,8-dihydroneopterin + phosphate  (cytoplasm)
   Genes: GET3
   KEGG R04621; MetaNetX MNXR126238
   Note: MetaNetX ID curated (PR #220)

Genes: ABZ1, ABZ2, PHO8, DFR1, FOL3, FOL1, GET3, FOL2